One subsystem of model_cameo (sulheim/iKS1317), a genome-scale metabolic model of Streptomyces coelicolor A3(2): 7 reactions and 9 genes.
The model file names no subsystems; reactions are grouped by the subsystem or pathway that their identifiers have in BiGG, VMH, KEGG or MetaCyc, so a group may be only a fragment of its pathway.

reaction | equation | compartment | EC | gene rule | PMID
murein D,D-carboxypeptidase (murein5px4p) | H2O + two disacharide linked murein units, pentapeptide crosslinked tetrapeptide (A2pm->D-ala) (middle of chain) → two disacharide linked murein units, tetrapeptide corsslinked tetrapeptide (A2pm->D-ala) (middle of chain) + D-Alanine | cytoplasm | - | SCO2090 or SCO2608 or SCO3408 or SCO3811 or SCO4439 or SCO4847 or SCO6131 or SCO7050 or SCO7521 | -
murein D,D-endopeptidase (murein4px4p) | H2O + two disacharide linked murein units, tetrapeptide corsslinked tetrapeptide (A2pm->D-ala) (middle of chain) → two linked disacharide tetrapeptide murein units (uncrosslinked, middle of chain) | cytoplasm | - | SCO6131 or SCO4439 | -
murein D,D-endopeptidase (murein3px4p) | H2O + two disacharide linked murein units, tripeptide crosslinked tetrapeptide (A2pm->D-ala) (middle of chain) → two linked disacharide tetrapeptide and tripeptide murein units (uncrosslinked, middle of chain) | cytoplasm | - | SCO6131 or SCO4439 | -
murein D,D-endopeptidase (murein5px4p) | H2O + two disacharide linked murein units, pentapeptide crosslinked tetrapeptide (A2pm->D-ala) (middle of chain) → two linked disacharide pentapeptide and tetrapeptide murein units (uncrosslinked, middle of chain) | cytoplasm | - | SCO6131 or SCO4439 | -
murein D,D-carboxypeptidase (murein5p4p) | H2O + two linked disacharide pentapeptide and tetrapeptide murein units (uncrosslinked, middle of chain) → D-Alanine + two linked disacharide tetrapeptide murein units (uncrosslinked, middle of chain) | cytoplasm | - | SCO2090 or SCO2608 or SCO3408 or SCO3811 or SCO4439 or SCO4847 or SCO6131 or SCO7050 or SCO7521 | -
murein D,D-endopeptidase (murein4px4px4p) | H2O + three disacharide linked murein units (tetrapeptide crosslinked tetrapeptide (A2pm->D-ala) & tetrapeptide corsslinked tetrapeptide (A2pm->D-ala)) (middle of chain) → three disacharide linked murein units (tetrapeptide crosslinked tetrapeptide (A2pm->D-ala), one uncrosslinked tetrapaptide) (middle of chain) | cytoplasm | - | SCO6131 or SCO4439 | -
Tag O reaction for initiation of teichoic acid | 2 H2O + UDP-N-acetyl-D-glucosamine → Phosphate + UMP + N-Acetyl-D-glucosamine + 2 H+ | cytoplasm | - | - | -

Subsystem: Cell wall biosynthesis